A KEGG organism pathway
Organism: Escherichia coli O111:H- 11128 (EHEC) (Prokaryotes > Bacteria > Enterobacteria > Escherichia)
Derived from the reference map by orthology, which does not show that the pathway is active here.

Reactions:
* L-Lysine => N6-Hydroxy-L-lysine. L-Lysine + Oxygen + NADPH + H+ <=> N6-Hydroxy-L-lysine + NADP+ + H2O (R00448, EC 1.14.13.59). Catalysed by lysine N6-hydroxylase: iucD (ECO111_1296).
* N6-Hydroxy-L-lysine => N6-Acetyl-N6-hydroxy-L-lysine. Acetyl-CoA + N6-Hydroxy-L-lysine <=> CoA + N6-Acetyl-N6-hydroxy-L-lysine (R03168, EC 2.3.1.102). Catalysed by acetyl CoA:N6-hydroxylysine acetyl transferase: iucB (ECO111_1294).
* N6-Acetyl-N6-hydroxy-L-lysine => N2-Citryl-N6-acetyl-N6-hydroxy-L-lysine. Citrate + N6-Acetyl-N6-hydroxy-L-lysine + ATP <=> N2-Citryl-N6-acetyl-N6-hydroxy-L-lysine + AMP + Diphosphate (R10090, EC 6.3.2.38). Catalysed by N2-citryl-N6-acetyl-N6-hydroxylysine synthase: iucA (ECO111_1293).
* N2-Citryl-N6-acetyl-N6-hydroxy-L-lysine => Aerobactin. N2-Citryl-N6-acetyl-N6-hydroxy-L-lysine + N6-Acetyl-N6-hydroxy-L-lysine + ATP <=> Aerobactin + AMP + Diphosphate (R10091, EC 6.3.2.39). Catalysed by aerobactin synthase: iucC (ECO111_1295).

This pathway is Biosynthesis of various other secondary metabolites - Escherichia coli O111:H- 11128 (EHEC).
KEGG pathway eoi00997
Class: Metabolism > Biosynthesis of other secondary metabolites
